Microbial metabolism in diverse environments - Purpureocillium takamizusanense (part 1 of 2)
KEGG pathway ptkz01120
Organism: Purpureocillium takamizusanense (Eukaryotes > Fungi > Ascomycetes > Sordariomycetes)
Projected from a reference pathway through KEGG orthologs, so not all of it need apply to this organism.
Class: Pathway map

[Pentose phosphate pathway (Pentose phosphate cycle) (module M00004, complete in this genome)]
Step 1: beta-D-Glucose 6-phosphate <=> D-Glucono-1,5-lactone 6-phosphate. beta-D-Glucose 6-phosphate + NADP+ <=> D-Glucono-1,5-lactone 6-phosphate + NADPH + H+ (R02736, EC 1.1.1.363, 1.1.1.49). Catalysed by glucose-6-phosphate 1-dehydrogenase: ZWF1 (JDV02_001731). Alternatively: beta-D-Glucose 6-phosphate + NAD+ <=> D-Glucono-1,5-lactone 6-phosphate + NADH + H+ (R10907, EC 1.1.1.363). Catalysed by glucose-6-phosphate 1-dehydrogenase: ZWF1.
Step 2: D-Glucono-1,5-lactone 6-phosphate <=> 6-Phospho-D-gluconate. D-Glucono-1,5-lactone 6-phosphate + H2O <=> 6-Phospho-D-gluconate (R02035, EC 3.1.1.31). Catalysed by 6-phosphogluconolactonase: SOL1 (JDV02_000966).
Step 3: 6-Phospho-D-gluconate <=> D-Ribulose 5-phosphate. 6-Phospho-D-gluconate + NADP+ <=> D-Ribulose 5-phosphate + CO2 + NADPH + H+ (R01528, EC 1.1.1.44). Catalysed by 6-phosphogluconate dehydrogenase: GND1 (JDV02_007011). Alternatively: 6-Phospho-D-gluconate + NAD+ <=> D-Ribulose 5-phosphate + CO2 + NADH + H+ (R10221, EC 1.1.1.343). Catalysed by 6-phosphogluconate dehydrogenase: GND1.
Step 4: D-Ribulose 5-phosphate <=> D-Xylulose 5-phosphate (R01529, EC 5.1.3.1). Catalysed by ribulose-phosphate 3-epimerase: RPE1 (JDV02_007159).
Step 5: From the product of step 3: D-Ribulose 5-phosphate <=> D-Ribose 5-phosphate. D-Ribose 5-phosphate <=> D-Ribulose 5-phosphate (R01056, EC 5.3.1.6). Catalysed by ribose 5-phosphate isomerase A: RKI1 (JDV02_006506); ribose 5-phosphate isomerase B: DERI1 (JDV02_002357).
Step 6: D-Ribose 5-phosphate + D-Xylulose 5-phosphate <=> Sedoheptulose 7-phosphate + D-Glyceraldehyde 3-phosphate. Sedoheptulose 7-phosphate + D-Glyceraldehyde 3-phosphate <=> D-Ribose 5-phosphate + D-Xylulose 5-phosphate (R01641, EC 2.2.1.1). Catalysed by transketolase: TKL1 (JDV02_002314).
Step 7: Sedoheptulose 7-phosphate + D-Glyceraldehyde 3-phosphate <=> D-Erythrose 4-phosphate + D-Fructose 6-phosphate (R08575, EC 2.2.1.2). Catalysed by transaldolase: JDV02_002171, TAL1 (JDV02_009802).
Step 8: D-Erythrose 4-phosphate + D-Xylulose 5-phosphate <=> D-Fructose 6-phosphate + D-Glyceraldehyde 3-phosphate. D-Fructose 6-phosphate + D-Glyceraldehyde 3-phosphate <=> D-Erythrose 4-phosphate + D-Xylulose 5-phosphate (R01067, EC 2.2.1.1). Catalysed by transketolase: TKL1.
Step 9: D-Fructose 6-phosphate <=> alpha-D-Glucose 6-phosphate. alpha-D-Glucose 6-phosphate <=> D-Fructose 6-phosphate (R13199, EC 5.3.1.9). Catalysed by glucose-6-phosphate isomerase: PGI1 (JDV02_003272).
Step 10: alpha-D-Glucose 6-phosphate <=> beta-D-Glucose 6-phosphate (R02739, EC 5.1.3.15, 5.3.1.9). Catalysed by glucose-6-phosphate 1-epimerase: JDV02_009472; glucose-6-phosphate isomerase: PGI1.

[Formaldehyde assimilation, xylulose monophosphate pathway (module M00344, complete in this genome)]
Step 1: Formaldehyde <=> Glycerone. D-Xylulose 5-phosphate + Formaldehyde <=> D-Glyceraldehyde 3-phosphate + Glycerone (R01440, EC 2.2.1.3). Catalysed by dihydroxyacetone synthase: JDV02_004704, JDV02_005468.
Step 2: Glycerone <=> Glycerone phosphate. ATP + Glycerone <=> ADP + Glycerone phosphate (R01011, EC 2.7.1.29). Catalysed by triose/dihydroxyacetone kinase / FAD-AMP lyase (cyclizing): JDV02_002356, dak1 (JDV02_005068), JDV02_009403.
Step 3: Glycerone phosphate <=> D-Fructose 1,6-bisphosphate. D-Fructose 1,6-bisphosphate <=> Glycerone phosphate + D-Glyceraldehyde 3-phosphate (R01068, EC 4.1.2.13). Catalysed by fructose-bisphosphate aldolase, class II: FBA1 (JDV02_005424).
Step 4: D-Fructose 1,6-bisphosphate <=> D-Fructose 6-phosphate. D-Fructose 1,6-bisphosphate + H2O <=> D-Fructose 6-phosphate + Orthophosphate (R00762, EC 3.1.3.11). Catalysed by fructose-1,6-bisphosphatase I: FBP1 (JDV02_004450).

[Assimilatory sulfate reduction, sulfate => H2S (module M00176, complete in this genome)]
Step 1: Sulfate <=> Adenylyl sulfate. ATP + Sulfate <=> Diphosphate + Adenylyl sulfate (R00529, EC 2.7.7.4). Catalysed by sulfate adenylyltransferase: MET3 (JDV02_009992).
Step 2: Adenylyl sulfate <=> 3'-Phosphoadenylyl sulfate. ATP + Adenylyl sulfate <=> ADP + 3'-Phosphoadenylyl sulfate (R00509, EC 2.7.1.25). Catalysed by adenylylsulfate kinase: MET14 (JDV02_001786).
Step 3: 3'-Phosphoadenylyl sulfate <=> Sulfite. Thioredoxin + 3'-Phosphoadenylyl sulfate <=> Thioredoxin disulfide + Sulfite + Adenosine 3',5'-bisphosphate (R02021, EC 1.8.4.8). Catalysed by phosphoadenosine phosphosulfate reductase: MET16 (JDV02_000493).
Step 4: Sulfite <=> Hydrogen sulfide. Hydrogen sulfide + 3 NADP+ + 3 H2O <=> Sulfite + 3 NADPH + 3 H+ (R00858, EC 1.8.1.2). Catalysed by sulfite reductase (NADPH) flavoprotein alpha-component: MET10 (JDV02_008539); sulfite reductase (NADPH) hemoprotein beta-component: MET5 (JDV02_006508).

[Assimilatory nitrate reduction, nitrate => ammonia (module M00531, complete in this genome)]
Step 1: Nitrate <=> Nitrite. Nitrite + NAD+ + H2O <=> Nitrate + NADH + H+ (R00794, EC 1.7.1.1, 1.7.1.2). Catalysed by nitrate reductase (NAD(P)H): JDV02_007993, JDV02_009483. Alternatively: Nitrite + NADP+ + H2O <=> Nitrate + NADPH + H+ (R00796, EC 1.7.1.2, 1.7.1.3). Catalysed by nitrate reductase (NAD(P)H): JDV02_007993, JDV02_009483.
Step 2: Nitrite <=> Ammonia. Ammonia + 3 NAD+ + 2 H2O <=> Nitrite + 3 NADH + 3 H+ (R00787, EC 1.7.1.4). Catalysed by nitrite reductase (NAD(P)H): NIT6 (JDV02_008480). Alternatively: Ammonia + 3 NADP+ + 2 H2O <=> Nitrite + 3 NADPH + 3 H+ (R00789, EC 1.7.1.4). Catalysed by nitrite reductase (NAD(P)H): NIT6.

[Galacturonate degradation, fungi, galacturonate => glycerol (module M00630, complete in this genome)]
Step 1: D-Galacturonate <=> L-Galactonate. L-Galactonate + NADP+ <=> D-Galacturonate + NADPH + H+ (R07676, EC 1.1.1.365, 1.1.1.-). Catalysed by D-galacturonate reductase: JDV02_004938; D-galacturonate reductase: GAR1_2 (JDV02_008185). Alternatively: L-Galactonate + NAD+ <=> D-Galacturonate + NADH + H+ (R10565, EC 1.1.1.-). Catalysed by D-galacturonate reductase: JDV02_004938.
Step 2: L-Galactonate <=> 2-Dehydro-3-deoxy-L-galactonate. L-Galactonate <=> 2-Dehydro-3-deoxy-L-galactonate + H2O (R10532, EC 4.2.1.146). Catalysed by L-galactonate dehydratase: LGD1 (JDV02_004411).
Step 3: 2-Dehydro-3-deoxy-L-galactonate <=> L-Glyceraldehyde. 2-Dehydro-3-deoxy-L-galactonate <=> Pyruvate + L-Glyceraldehyde (R10550, EC 4.1.2.54). Catalysed by L-threo-3-deoxy-hexylosonate aldolase: LGA1 (JDV02_004939).
Step 4: L-Glyceraldehyde <=> Glycerol. L-Glyceraldehyde + NADPH + H+ <=> Glycerol + NADP+ (R10563, EC 1.1.1.372). Catalysed by L-glyceraldehyde reductase: GLD1 (JDV02_003551).

[Reductive pentose phosphate cycle (Calvin cycle) (module M00165, partly present)]
Step 1: CO2 + D-Ribulose 1,5-bisphosphate <=> 3-Phospho-D-glycerate. Reaction R00024. No gene is listed for this step.
Step 2: 3-Phospho-D-glycerate <=> 3-Phospho-D-glyceroyl phosphate. ATP + 3-Phospho-D-glycerate <=> ADP + 3-Phospho-D-glyceroyl phosphate (R01512, EC 2.7.2.3). Catalysed by phosphoglycerate kinase: PGK1 (JDV02_009543).
Step 3: 3-Phospho-D-glyceroyl phosphate <=> D-Glyceraldehyde 3-phosphate. D-Glyceraldehyde 3-phosphate + Orthophosphate + NAD+ <=> 3-Phospho-D-glyceroyl phosphate + NADH + H+ (R01061, EC 1.2.1.12). Catalysed by glyceraldehyde 3-phosphate dehydrogenase (phosphorylating): GPD1_2 (JDV02_006188).
Step 4: D-Glyceraldehyde 3-phosphate <=> Glycerone phosphate (R01015, EC 5.3.1.1). Catalysed by triosephosphate isomerase (TIM): TPI1 (JDV02_000741), JDV02_002358.
Step 5: D-Glyceraldehyde 3-phosphate + Glycerone phosphate <=> D-Fructose 1,6-bisphosphate. Reaction R01068 (FBA1), as in step 3 of module M00344.
Step 6: D-Fructose 1,6-bisphosphate <=> D-Fructose 6-phosphate. Reaction R00762 (FBP1), as in step 4 of module M00344.
Step 7: D-Fructose 6-phosphate + D-Glyceraldehyde 3-phosphate <=> D-Erythrose 4-phosphate + D-Xylulose 5-phosphate. Reaction R01067 (TKL1), as in step 8 of module M00004.
Step 8: D-Erythrose 4-phosphate + Glycerone phosphate <=> Sedoheptulose 1,7-bisphosphate. Sedoheptulose 1,7-bisphosphate <=> Glycerone phosphate + D-Erythrose 4-phosphate (R01829, EC 4.1.2.13). Catalysed by fructose-bisphosphate aldolase, class II: FBA1.
Step 9: From the product of step 7: D-Erythrose 4-phosphate + D-Fructose 6-phosphate <=> Sedoheptulose 7-phosphate + D-Glyceraldehyde 3-phosphate. Reaction R08575 (JDV02_002171, TAL1), as in step 7 of module M00004.
Step 10: From the product of step 8: Sedoheptulose 1,7-bisphosphate <=> Sedoheptulose 7-phosphate. Sedoheptulose 1,7-bisphosphate + H2O <=> Sedoheptulose 7-phosphate + Orthophosphate (R01845, EC 3.1.3.37). Catalysed by sedoheptulose-bisphosphatase: JDV02_002693.
Step 11: Sedoheptulose 7-phosphate + D-Glyceraldehyde 3-phosphate <=> D-Ribose 5-phosphate + D-Xylulose 5-phosphate. Reaction R01641 (TKL1), as in step 6 of module M00004.
Step 12: D-Ribose 5-phosphate <=> D-Ribulose 5-phosphate. Reaction R01056 (RKI1, DERI1), as in step 5 of module M00004.
Step 13: From the product of step 11: D-Xylulose 5-phosphate <=> D-Ribulose 5-phosphate. Reaction R01529 (RPE1), as in step 4 of module M00004.
Step 14: D-Ribulose 5-phosphate <=> D-Ribulose 1,5-bisphosphate. Reaction R01523. No gene is listed for this step.

[C4-dicarboxylic acid cycle, phosphoenolpyruvate carboxykinase type (module M00170, partly present)]
Step 1: Phosphoenolpyruvate <=> Oxaloacetate. Reaction R00345. No gene is listed for this step.
Step 2: Oxaloacetate <=> L-Aspartate. L-Aspartate + 2-Oxoglutarate <=> Oxaloacetate + L-Glutamate (R00355, EC 2.6.1.1). Catalysed by aspartate aminotransferase, cytoplasmic: aat2 (JDV02_007641); aspartate aminotransferase, mitochondrial: AAT1 (JDV02_005919).
Step 3: L-Aspartate <=> Oxaloacetate. Reaction R00355 (aat2, AAT1), as in step 2 of module M00170.
Step 4: Oxaloacetate <=> Phosphoenolpyruvate. ATP + Oxaloacetate <=> ADP + Phosphoenolpyruvate + CO2 (R00341, EC 4.1.1.49). Catalysed by phosphoenolpyruvate carboxykinase (ATP): PCK1 (JDV02_008564).

[Further reactions]
Acetyl-CoA <=> Malonyl-CoA. ATP + Acetyl-CoA + HCO3- <=> ADP + Orthophosphate + Malonyl-CoA (R00742, EC 6.4.1.2). Catalysed by acetyl-CoA carboxylase / biotin carboxylase 1: ACC1 (JDV02_005528).
3-Hydroxypropionyl-CoA <=> Propenoyl-CoA. 3-Hydroxypropionyl-CoA <=> Propenoyl-CoA + H2O (R03045, EC 4.2.1.17). Catalysed by enoyl-CoA hydratase: JDV02_000878, JDV02_003185.
Succinate <=> Fumarate. Quinone + Succinate <=> Hydroquinone + Fumarate (R02164, EC 1.3.5.1). Catalysed by succinate dehydrogenase (ubiquinone) flavoprotein subunit: SDH1 (JDV02_001148); succinate dehydrogenase (ubiquinone) iron-sulfur subunit: SDH2 (JDV02_010784); succinate dehydrogenase (ubiquinone) cytochrome b560 subunit: SDH3 (JDV02_005776); succinate dehydrogenase (ubiquinone) membrane anchor subunit: SDH4 (JDV02_009193).
Fumarate <=> (S)-Malate. (S)-Malate <=> Fumarate + H2O (R01082, EC 4.2.1.2). Catalysed by fumarate hydratase, class II: FUM1 (JDV02_009961).
Crotonoyl-CoA <=> (S)-3-Hydroxybutanoyl-CoA. (S)-3-Hydroxybutanoyl-CoA <=> Crotonoyl-CoA + H2O (R03026, EC 4.2.1.17). Catalysed by enoyl-CoA hydratase: JDV02_000878, JDV02_003185.
Acetoacetyl-CoA <=> Acetyl-CoA. 2 Acetyl-CoA <=> CoA + Acetoacetyl-CoA (R00238, EC 2.3.1.9). Catalysed by acetyl-CoA C-acetyltransferase: JDV02_007658, ERG10 (JDV02_008990).
Pyruvate <=> Oxaloacetate. ATP + Pyruvate + HCO3- <=> ADP + Orthophosphate + Oxaloacetate (R00344, EC 6.4.1.1). Catalysed by pyruvate carboxylase: PYC1 (JDV02_001212).
Oxaloacetate <=> (S)-Malate. (S)-Malate + NAD+ <=> Oxaloacetate + NADH + H+ (R00342, EC 1.1.1.37). Catalysed by malate dehydrogenase: MDH1 (JDV02_002374), JDV02_002732.
2-Oxoglutarate <=> Isocitrate. Isocitrate + NADP+ <=> 2-Oxoglutarate + CO2 + NADPH + H+ (R00267, EC 1.1.1.42). Catalysed by isocitrate dehydrogenase: IDP2 (JDV02_007208).
Isocitrate <=> cis-Aconitate. Isocitrate <=> cis-Aconitate + H2O (R01900, EC 4.2.1.3). Catalysed by aconitate hydratase: ACO1 (JDV02_003654).
cis-Aconitate <=> Citrate. Citrate <=> cis-Aconitate + H2O (R01325, EC 4.2.1.3). Catalysed by aconitate hydratase: ACO1.
Citrate <=> Acetyl-CoA. ATP + Citrate + CoA <=> ADP + Orthophosphate + Acetyl-CoA + Oxaloacetate (R00352, EC 2.3.3.8). Catalysed by ATP citrate (pro-S)-lyase: acl1 (JDV02_006053), acl2 (JDV02_006054).
2-Oxoglutarate + Acetyl-CoA <=> (R)-2-Hydroxybutane-1,2,4-tricarboxylate. Acetyl-CoA + H2O + 2-Oxoglutarate <=> (R)-2-Hydroxybutane-1,2,4-tricarboxylate + CoA (R00271, EC 2.3.3.14). Catalysed by homocitrate synthase: LYS21 (JDV02_002478).
(R)-2-Hydroxybutane-1,2,4-tricarboxylate <=> (Z)-But-1-ene-1,2,4-tricarboxylate. (R)-2-Hydroxybutane-1,2,4-tricarboxylate <=> (Z)-But-1-ene-1,2,4-tricarboxylate + H2O (R03444, EC 4.2.1.-). Catalysed by homoaconitase: ACO2_1 (JDV02_006694).
(Z)-But-1-ene-1,2,4-tricarboxylate <=> Homoisocitrate. Homoisocitrate <=> (Z)-But-1-ene-1,2,4-tricarboxylate + H2O (R04371, EC 4.2.1.36). Catalysed by homoaconitate hydratase: LYS4 (JDV02_004274).
Homoisocitrate <=> 2-Oxoadipate. Homoisocitrate + NAD+ <=> 2-Oxoadipate + CO2 + NADH + H+ (R01934, EC 1.1.1.87). Catalysed by homoisocitrate dehydrogenase: LYS12 (JDV02_009506).
Oxaloacetate + Acetyl-CoA <=> Citrate. Citrate + CoA <=> Acetyl-CoA + H2O + Oxaloacetate (R00351, EC 2.3.3.1, 2.3.3.5). Catalysed by citrate synthase: CIT3 (JDV02_000309), CIT1 (JDV02_006438).
Isocitrate <=> Oxalosuccinate. Isocitrate + NADP+ <=> Oxalosuccinate + NADPH + H+ (R01899, EC 1.1.1.42). Catalysed by isocitrate dehydrogenase: IDP2.
Oxalosuccinate <=> 2-Oxoglutarate. Oxalosuccinate <=> 2-Oxoglutarate + CO2 (R00268, EC 1.1.1.42). Catalysed by isocitrate dehydrogenase: IDP2.
2-Oxoglutarate <=> L-Glutamate. L-Glutamate + NADP+ + H2O <=> 2-Oxoglutarate + Ammonia + NADPH + H+ (R00248, EC 1.4.1.4). Catalysed by glutamate dehydrogenase (NADP+): GDH3 (JDV02_005218).
5-Oxopentanoate <=> Glutarate. 5-Oxopentanoate + NAD+ + H2O <=> Glutarate + NADH + H+ (R02401, EC 1.2.1.20). Catalysed by succinate-semialdehyde dehydrogenase / glutarate-semialdehyde dehydrogenase: UGA2_2 (JDV02_009302).
Glutaryl-CoA <=> Crotonoyl-CoA. Glutaryl-CoA + Electron-transferring flavoprotein <=> Crotonoyl-CoA + Reduced electron-transferring flavoprotein + CO2 (R02488, EC 1.3.8.6). Catalysed by glutaryl-CoA dehydrogenase: JDV02_003975.
Glycine <=> L-Serine. 5,10-Methylenetetrahydrofolate + Glycine + H2O <=> Tetrahydrofolate + L-Serine (R00945, EC 2.1.2.1). Catalysed by glycine hydroxymethyltransferase: CBS2 (JDV02_002141), SHM2 (JDV02_003981).
L-Serine <=> Hydroxypyruvate. L-Serine + Glyoxylate <=> Hydroxypyruvate + Glycine (R00588, EC 2.6.1.45). Catalysed by alanine-glyoxylate transaminase / serine-glyoxylate transaminase / serine-pyruvate transaminase: JDV02_006040.
Hydroxypyruvate <=> D-Glycerate. D-Glycerate + NAD+ <=> Hydroxypyruvate + NADH + H+ (R01388, EC 1.1.1.26). Catalysed by glyoxylate reductase: GOR1 (JDV02_010777).
2-Phospho-D-glycerate <=> Phosphoenolpyruvate. 2-Phospho-D-glycerate <=> Phosphoenolpyruvate + H2O (R00658, EC 4.2.1.11). Catalysed by enolase 1/2/3: ENO1 (JDV02_001804).
5-Carboxy-2-pentenoyl-CoA <=> (3S)-3-Hydroxyadipyl-CoA. 5-Carboxy-2-pentenoyl-CoA + H2O <=> (3S)-3-Hydroxyadipyl-CoA (R06942, EC 4.2.1.17). Catalysed by enoyl-CoA hydratase: JDV02_000878, JDV02_003185.
(3S)-3-Hydroxyadipyl-CoA <=> 3-Oxoadipyl-CoA. (3S)-3-Hydroxyadipyl-CoA + NAD+ <=> 3-Oxoadipyl-CoA + NADH + H+ (R06941, EC 1.1.1.157). Catalysed by 3-hydroxybutyryl-CoA dehydrogenase: JDV02_005127.
Pyruvate <=> L-Alanine. L-Alanine + 2-Oxoglutarate <=> Pyruvate + L-Glutamate (R00258, EC 2.6.1.2). Catalysed by alanine transaminase: ALT1 (JDV02_008512).
Acetate <=> Acetyl phosphate. ATP + Acetate <=> ADP + Acetyl phosphate (R00315, EC 2.7.2.1). Catalysed by acetate kinase: JDV02_001749.
Acetate <=> Acetyl-CoA. ATP + Acetate + CoA <=> AMP + Diphosphate + Acetyl-CoA (R00235, EC 6.2.1.1). Catalysed by acetyl-CoA synthetase: ACS2 (JDV02_006232).
Formate + Tetrahydrofolate <=> 10-Formyltetrahydrofolate. Tetrahydrofolate + Formate + ATP <=> ADP + Orthophosphate + 10-Formyltetrahydrofolate (R00943, EC 6.3.4.3). Catalysed by methylenetetrahydrofolate dehydrogenase (NADP+) / methenyltetrahydrofolate cyclohydrolase / formyltetrahydrofolate synthetase: ADE3 (JDV02_002223).
10-Formyltetrahydrofolate <=> 5,10-Methenyltetrahydrofolate. 5,10-Methenyltetrahydrofolate + H2O <=> 10-Formyltetrahydrofolate + H+ (R01655, EC 3.5.4.9). Catalysed by methylenetetrahydrofolate dehydrogenase (NADP+) / methenyltetrahydrofolate cyclohydrolase / formyltetrahydrofolate synthetase: ADE3.
5,10-Methenyltetrahydrofolate <=> 5,10-Methylenetetrahydrofolate. 5,10-Methylenetetrahydrofolate + NADP+ <=> 5,10-Methenyltetrahydrofolate + NADPH (R01220, EC 1.5.1.5). Catalysed by methylenetetrahydrofolate dehydrogenase (NADP+) / methenyltetrahydrofolate cyclohydrolase / formyltetrahydrofolate synthetase: ADE3.
(2R)-3-Sulfolactate <=> 3-Sulfopyruvate. (2R)-3-Sulfolactate + NAD+ <=> 3-Sulfopyruvate + NADH + H+ (R07136, EC 1.1.1.37). Catalysed by malate dehydrogenase: MDH1, JDV02_002732.
D-Galactonate <=> 2-Dehydro-3-deoxy-D-galactonate. D-Galactonate <=> 2-Dehydro-3-deoxy-D-galactonate + H2O (R03033, EC 4.2.1.6). Catalysed by galactonate dehydratase: JDV02_005716.
L-Aspartate <=> 4-Phospho-L-aspartate. ATP + L-Aspartate <=> ADP + 4-Phospho-L-aspartate (R00480, EC 2.7.2.4). Catalysed by aspartate kinase: JDV02_005346.
4-Phospho-L-aspartate <=> L-Aspartate 4-semialdehyde. L-Aspartate 4-semialdehyde + Orthophosphate + NADP+ <=> 4-Phospho-L-aspartate + NADPH + H+ (R02291, EC 1.2.1.11). Catalysed by aspartate-semialdehyde dehydrogenase: HOM2 (JDV02_009943).
3-Oxopropanoate <=> Acetyl-CoA. 3-Oxopropanoate + CoA + NAD+ <=> Acetyl-CoA + CO2 + NADH + H+ (R00705, EC 1.2.1.18, 1.2.1.27). Catalysed by malonate-semialdehyde dehydrogenase (acetylating) / methylmalonate-semialdehyde dehydrogenase: ALD6 (JDV02_001426).
3-Oxopropanoate <=> Acetyl-CoA. 3-Oxopropanoate + CoA + NADP+ <=> Acetyl-CoA + CO2 + NADPH + H+ (R00706, EC 1.2.1.18). Catalysed by malonate-semialdehyde dehydrogenase (acetylating) / methylmalonate-semialdehyde dehydrogenase: ALD6.
D-Fructose 6-phosphate <=> D-Fructose 1,6-bisphosphate. ATP + D-Fructose 6-phosphate <=> ADP + D-Fructose 1,6-bisphosphate (R00756, EC 2.7.1.11). Catalysed by 6-phosphofructokinase 1: PFK1 (JDV02_000502).
(S)-Malate <=> Pyruvate + CO2. (S)-Malate + NADP+ <=> Pyruvate + CO2 + NADPH + H+ (R00216, EC 1.1.1.40). Catalysed by malate dehydrogenase (oxaloacetate-decarboxylating)(NADP+): JDV02_005200.
2-Methylcitrate <=> (Z)-But-2-ene-1,2,3-tricarboxylate. 2-Methylcitrate <=> (Z)-But-2-ene-1,2,3-tricarboxylate + H2O (R04424, EC 4.2.1.79). Catalysed by 2-methylcitrate dehydratase: PDH1 (JDV02_010023).
Acetaldehyde <=> Acetate. Acetaldehyde + NAD+ + H2O <=> Acetate + NADH + H+ (R00710, EC 1.2.1.3). Catalysed by aldehyde dehydrogenase (NAD+): JDV02_000098, JDV02_002801, ALD5 (JDV02_006361), ALD2_1 (JDV02_006543), ALD2_3 (JDV02_010586).
Glycolate <=> Glyoxylate. Glycolate + NAD+ <=> Glyoxylate + NADH + H+ (R00717, EC 1.1.1.26). Catalysed by glyoxylate reductase: GOR1.
3-Hydroxypropanoate <=> 3-Oxopropanoate. 3-Hydroxypropanoate + NAD+ <=> 3-Oxopropanoate + NADH + H+ (R01608, EC 1.1.1.59). Catalysed by 3-hydroxyisobutyrate/3-hydroxypropionate dehydrogenase: JDV02_000005, JDV02_008842, JDV02_008843.
Succinate <=> Succinyl-CoA. ITP + Succinate + CoA <=> IDP + Orthophosphate + Succinyl-CoA (R00727, EC 6.2.1.4). Catalysed by succinyl-CoA synthetase alpha subunit: LSC1 (JDV02_004228), JDV02_010740; succinyl-CoA synthetase beta subunit: JDV02_003037, LSC2 (JDV02_005938).
Fumarate + Acetoacetate <=> 4-Fumarylacetoacetate. Acetoacetate + Fumarate <=> 4-Fumarylacetoacetate + H2O (R01364, EC 3.7.1.2). Catalysed by fumarylacetoacetase: JDV02_002407.
(S)-Malate <=> Glyoxylate. (S)-Malate + CoA <=> Acetyl-CoA + H2O + Glyoxylate (R00472, EC 2.3.3.9). Catalysed by malate synthase: ACU9 (JDV02_009960).
Pyruvate <=> Phosphoenolpyruvate. ATP + Pyruvate <=> ADP + Phosphoenolpyruvate (R00200, EC 2.7.1.40). Catalysed by pyruvate kinase: PYK1 (JDV02_010534).
Pyruvate <=> Acetyl-CoA. Pyruvate + CoA + NAD+ <=> Acetyl-CoA + CO2 + NADH + H+ (R00209, EC 1.2.1.104). Catalysed by pyruvate dehydrogenase E1 component subunit alpha: PDA1 (JDV02_007493); pyruvate dehydrogenase E1 component subunit beta: PDB1 (JDV02_008249); dihydrolipoyl dehydrogenase: LPD1 (JDV02_003690); pyruvate dehydrogenase E2 component (dihydrolipoyllysine-residue acetyltransferase): LAT1 (JDV02_006520).
Pyruvate + Succinate semialdehyde <=> 2,4-Dihydroxyhept-2-enedioate. Succinate semialdehyde + Pyruvate <=> 2,4-Dihydroxyhept-2-enedioate (R01647, EC 4.1.2.52). Catalysed by 4-hydroxy-2-oxoheptanedioate aldolase: JDV02_001657, JDV02_002621.
Succinate semialdehyde <=> Succinate. Succinate semialdehyde + NAD+ + H2O <=> Succinate + NADH + H+ (R00713, EC 1.2.1.16). Catalysed by succinate-semialdehyde dehydrogenase / glutarate-semialdehyde dehydrogenase: UGA2_2.
Succinate semialdehyde <=> Succinate. Succinate semialdehyde + NADP+ + H2O <=> Succinate + NADPH + H+ (R00714, EC 1.2.1.16, 1.2.1.79). Catalysed by succinate-semialdehyde dehydrogenase / glutarate-semialdehyde dehydrogenase: UGA2_2.
(S)-3-Hydroxybutanoyl-CoA <=> Acetoacetyl-CoA. (S)-3-Hydroxybutanoyl-CoA + NADP+ <=> Acetoacetyl-CoA + NADPH + H+ (R01976, EC 1.1.1.157). Catalysed by 3-hydroxybutyryl-CoA dehydrogenase: JDV02_005127.
L-Glutamate <=> L-Glutamine. 2 L-Glutamate + NAD+ <=> L-Glutamine + 2-Oxoglutarate + NADH + H+ (R00093, EC 1.4.1.14). Catalysed by glutamate synthase (NADH): GLT1 (JDV02_006427).
L-Glutamate <=> 2-Oxoglutarate. L-Glutamate + NAD+ + H2O <=> 2-Oxoglutarate + Ammonia + NADH + H+ (R00243, EC 1.4.1.2). Catalysed by glutamate dehydrogenase: GDH2 (JDV02_003601).
2-Oxoglutarate <=> Succinyl-CoA. 2-Oxoglutarate + CoA + NAD+ <=> Succinyl-CoA + CO2 + NADH + H+ (R08549, EC 1.2.1.105). Catalysed by 2-oxoglutarate dehydrogenase E1 component: KGD1 (JDV02_002673), JDV02_009508; dihydrolipoyl dehydrogenase: LPD1; 2-oxoglutarate dehydrogenase E2 component (dihydrolipoamide succinyltransferase): KGD2 (JDV02_003671), JDV02_009509.
